Propanoate Metabolism in Homo sapiens
Subsystem of Recon1 (opencobra/cobratoolbox), a genome-scale metabolic model of Homo sapiens. It holds 11 reactions and 17 genes.

reaction | equation | compartment | EC | gene rule | PMID
AACOAT: Acetoacetyl-CoA:acetate CoA-transferase | acetoacetate + ATP(4-) + CoA ⇌ Acetoacetyl-CoA + AMP + diphosphate(3-) | cytosol | 6.2.1.16 | AACS | -
ACS2: Acetyl-CoA synthase (propionate) | ATP(4-) + CoA + propionate → AMP + diphosphate(3-) + Propanoyl-CoA | cytosol | 6.2.1.17 | (ACSS2) or (AACS) or (ACSS2) | -
MCITS: 2-methylcitrate synthase | H2O + Propanoyl-CoA + oxaloacetate(2-) → H+ + CoA + 2-methylcitrate(3-) | cytosol | 2.3.3.5 | - | -
ACCOAL: Acetate-CoA ligase (ADP-forming) | ATP(4-) + CoA + propionate → ADP + phosphate + Propanoyl-CoA | cytosol | 6.2.1.13 | (ACSS2) or (ACSS2) | -
ACCOALm: Acetate-CoA ligase (AMP-forming) | ATP(4-) + CoA + propionate → Propanoyl-CoA + AMP + diphosphate(3-) | mitochondrion | 6.2.1.17 | ACSS1 | -
PPCOAOm: Propanoyl-CoA:(acceptor) 2,3-oxidoreductase | FAD + Propanoyl-CoA → FADH2 + Propenoyl-CoA | mitochondrion | 1.3.8.7 | (ACAD10) or (ACAD8) or (ACADSB) or (ACADS) or (ACAD11) or (ACADM) or (ACAD9) | -
MMSAD3m: Methylmalonate-semialdehyde dehydrogenase (acylating) | 3-oxopropanoate + CoA + NAD+ → Acetyl-CoA + NADH + CO2 | mitochondrion | 1.2.1, 1.2.1.18, 1.2.1.27 | ALDH6A1 | -
2HBO: 2 HydroxybutyrateNAD oxidoreductase | NAD+ + 2-Hydroxybutyrate ⇌ H+ + NADH + 2-oxobutanoate | cytosol | 1.1.1.27 | (LDHAL6B) or (LDHC) or (UEVLD) or (LDHB and LDHA) or (LDHA) or (LDHAL6A) or (LDHB) or (LDHC) | -
3HPPD: 3-hydroxypropionate dehydrogenase | NAD+ + 3-hydroxypropionate ⇌ H+ + NADH + 3-oxopropanoate | cytosol | 1.1.1.59 | - | -
ADCim: Acetoacetate decarboxylation (irreversible), mitochondrial | H+ + acetoacetate → CO2 + Acetone | mitochondrion | 4.1.1.4 | - | -
MICITDr: 2-methylisocitrate dehydratase | H2O + cis-2-Methylaconitate ⇌ methylisocitrate | cytosol | 4.2.1.99 | - | -